ectocyc_23_juillet_correct_with_REVERSE (sthiele/pyasp), a genome-scale metabolic model of an organism or community that the file does not name: subsystems with one or two reactions (part 2 of 3)
The model file names no subsystems; reactions are grouped by the subsystem or pathway that their identifiers have in BiGG, VMH, KEGG or MetaCyc, so a group may be only a fragment of its pathway.

Fatty acid elongation
- a 2,3,4-saturated fatty acyl CoA: + NADP+: C21H25N7O17P3 ⇌ a trans-2-enoyl-CoA: + NADPH: C21H26N7O17P3 + H+: H in the CCO-CYTOSOL. trans-Hexadec-2-enoyl-CoA reductase, no gene assigned.

Terpenoid backbone biosynthesis
- phytyl diphosphate: C20H39O7P2 + 3 NADP+: C21H25N7O17P3 ⇌ all-trans-geranyl-geranyl diphosphate: C20H33O7P2 + 3 NADPH: C21H26N7O17P3 + 3 H+: H in the CCO-CYTOSOL. rxn01487, no gene assigned.

L-ascorbate biosynthesis I (L-galactose pathway)
- L-galactono-1,4-lactone: C6H10O6 + 2 an oxidized cytochrome c: → L-ascorbate: C6H7O6 + 2 a reduced cytochrome c: + 2 H+: H in the CCO-CYTOSOL. GLDHase, no gene assigned.
- alpha-L-galactose-1-phosphate: C6H11O9P + H2O: H2O ⇌ beta-L-galactose: C6H12O6 + phosphate: HO4P in the CCO-CYTOSOL. RXNQT-4142, no gene assigned.

Steroid biosynthesis
- episterol: C28H46O → 2 H+: H + 5-dehydro episterol: C28H44O in the CCO-CYTOSOL. rxn07322, no gene assigned.
- presqualene diphosphate: C30H49O7P2 + NADPH: C21H26N7O17P3 + H+: H → squalene: C30H50 + NADP+: C21H25N7O17P3 + diphosphate: HO7P2 in the CCO-CYTOSOL. Presqualene diphosphate:farnesyl-diphosphate farnesyltransferase, no gene assigned.

superpathay of heme b biosynthesis from glutamate
- coproporphyrinogen III: C36H40N4O8 + oxygen: O2 + 2 H+: H → protoporphyrinogen IX: C34H38N4O4 + 2 CO2: CO2 + 2 H2O: H2O in the CCO-CYTOSOL. Coproporphyrinogen:oxygen oxidoreductase(decarboxylating), no gene assigned.
- protoporphyrinogen IX: C34H38N4O4 + 3 oxygen: O2 → protoporphyrin IX: C34H32N4O4 + 3 hydrogen peroxide: H2O2 in the CCO-CYTOSOL. Protoporphyrinogen-IX:oxygen oxidoreductase, no gene assigned.

6-gingerol analog biosynthesis (engineered)
- octanoyl-CoA: C29H46N7O17P3S + oxygen: O2 ⇌ trans-oct-2-enoyl-CoA: C29H44N7O17P3S + hydrogen peroxide: H2O2 in the CCO-CYTOSOL. RXN-12669, no gene assigned.

fatty acid beta-oxidation II (peroxisome)
- a 2,3,4-saturated fatty acyl CoA: + oxygen: O2 → a trans-2-enoyl-CoA: + hydrogen peroxide: H2O2 in the CCO-CYTOSOL. acyl-CoA oxidase (octadecanoyl-CoA), peroxisomal, no gene assigned.
- an acyl-CoA: + oxygen: O2 ⇌ a trans-2-enoyl-CoA: + hydrogen peroxide: H2O2 in the CCO-CYTOSOL. acyl-CoA oxidase (octadecanoyl-CoA), peroxisomal, no gene assigned.

L-leucine degradation I
- isovaleryl-CoA: C26H40N7O17P3S + an oxidized electron-transfer flavoprotein: ⇌ 3-methylcrotonyl-CoA: C26H38N7O17P3S + a reduced electron-transfer flavoprotein: in the CCO-CYTOSOL. 3-methylbutanoyl-CoA:(acceptor) oxidoreductase, no gene assigned.

L-glutamate biosynthesis IV
- L-glutamine: C5H10N2O3 + 2-oxoglutarate: C5H4O5 + NADH: C21H27N7O14P2 + H+: H → 2 L-glutamate: C5H8NO4 + NAD+: C21H26N7O14P2 in the CCO-CYTOSOL. L-glutamate:NAD+ oxidoreductase (transaminating), no gene assigned.

L-glutamate biosynthesis III
- L-glutamate: C5H8NO4 + H2O: H2O + NADP+: C21H25N7O17P3 ⇌ 2 H+: H + ammonia: H3N + 2-oxoglutarate: C5H4O5 + NADPH: C21H26N7O17P3 in the CCO-CYTOSOL. L-Glutamate:NADP+ oxidoreductase (deaminating), no gene assigned.

L-threonine degradation III (to methylglyoxal)
- aminoacetone: C3H8NO + H2O: H2O + oxygen: O2 ⇌ H+: H + methylglyoxal: C3H4O2 + ammonia: H3N + hydrogen peroxide: H2O2 in the CCO-CYTOSOL. Aminoacetone:oxygen oxidoreductase(deaminating)(flavin-containing), no gene assigned.

phenylethylamine degradation I
- 2-phenylethylamine: C8H12N + oxygen: O2 + H2O: H2O ⇌ H+: H + phenylacetaldehyde: C8H8O + ammonia: H3N + hydrogen peroxide: H2O2 in the CCO-CYTOSOL. Phenethylamine:oxygen oxidoreductase (deaminating), no gene assigned.

Tropane, piperidine and pyridine alkaloid biosynthesis
- cadaverine: C5H16N2 + H2O: H2O + oxygen: O2 ⇌ H+: H + 5-aminopentanal: C5H12NO + ammonia: H3N + hydrogen peroxide: H2O2 in the CCO-CYTOSOL. diamine oxidase, no gene assigned.

pyridoxal 5'-phosphate salvage I
- oxygen: O2 + pyridoxine-5+-phosphate: C8H10NO6P ⇌ hydrogen peroxide: H2O2 + pyridoxal 5+-phosphate: C8H8NO6P in the CCO-CYTOSOL. Pyridoxine 5-phosphate:oxygen oxidoreductase (deaminating), no gene assigned.
- oxygen: O2 + H2O: H2O + pyridoxamine 5+-phosphate: C8H12N2O5P ⇌ H+: H + ammonia: H3N + hydrogen peroxide: H2O2 + pyridoxal 5+-phosphate: C8H8NO6P in the CCO-CYTOSOL. Pyridoxamine-5'-phosphate:oxygen oxidoreductase (deaminating), no gene assigned.

NAD de novo biosynthesis IV (anaerobic)
- L-aspartate: C4H6NO4 + fumarate: C4H2O4 ⇌ H+: H + alpha-iminosuccinate: C4H3NO4 + succinate: C4H4O4 in the CCO-CYTOSOL. L-aspartate oxidase, no gene assigned.

nicotine biosynthesis
- L-aspartate: C4H6NO4 + oxygen: O2 → H+: H + alpha-iminosuccinate: C4H3NO4 + hydrogen peroxide: H2O2 in the CCO-CYTOSOL. L-aspartate oxidase, no gene assigned.
- alpha-iminosuccinate: C4H3NO4 + dihydroxyacetone phosphate: C3H5O6P → quinolinate: C7H3NO4 + 2 H2O: H2O + phosphate: HO4P in the CCO-CYTOSOL. quinolinate synthase, no gene assigned.

Alanine, aspartate and glutamate metabolism
- (S)-1-pyrroline-5-carboxylate: C5H6NO2 + NAD+: C21H26N7O14P2 + 2 H2O: H2O → H+: H + L-glutamate: C5H8NO4 + NADH: C21H27N7O14P2 in the CCO-CYTOSOL. L-1-Pyrroline-5-carboxylate:NAD+ oxidoreductase, no gene assigned.

spermine and spermidine degradation I
- N1-acetylspermidine: C9H23N3O + oxygen: O2 + H2O: H2O ⇌ putrescine: C4H14N2 + 3-acetamidopropanal: C5H9NO2 + hydrogen peroxide: H2O2 in the CCO-CYTOSOL. N1-acetylspermidine:oxygen oxidoreductase (3-acetamidopropanal-forming), no gene assigned.
- N1-acetylspermine: C12H31N4O + oxygen: O2 + H2O: H2O ⇌ spermidine: C7H22N3 + 3-acetamidopropanal: C5H9NO2 + hydrogen peroxide: H2O2 in the CCO-CYTOSOL. N1-Acetylspermidine:oxygen oxidoreductase (deaminating), no gene assigned.

beta-alanine biosynthesis IV
- spermine: C10H30N4 + oxygen: O2 + H2O: H2O ⇌ spermidine: C7H22N3 + 3-aminopropanal: C3H8NO + hydrogen peroxide: H2O2 in the CCO-CYTOSOL. poylamine oxidase, no gene assigned.

reductive acetyl coenzyme A pathway I (homoacetogenic bacteria)
- 5,10-methylenetetrahydrofolate: C20H21N7O6 + 2 a reduced ferredoxin: + 2 H+: H → 5-methyl-tetrahydrofolate: C20H23N7O6 + 2 an oxidized ferredoxin: in the CCO-CYTOSOL. 5,10-methylenetetrahydrofolate reductase, no gene assigned.
- ATP: C10H12N5O13P3 + formate: CHO2 + tetrahydrofolate: C19H21N7O6 → ADP: C10H12N5O10P2 + phosphate: HO4P + 10-formyl-tetrahydrofolate: C20H21N7O7 in the CCO-CYTOSOL. Formate:tetrahydrofolate ligase (ADP-forming), no gene assigned.

NAD/NADH phosphorylation and dephosphorylation
- NAD+: C21H26N7O14P2 + NADPH: C21H26N7O17P3 ⇌ NADH: C21H27N7O14P2 + NADP+: C21H25N7O17P3 in the CCO-CYTOSOL. NADPH:NAD+ oxidoreductase (B-specific), no gene assigned.

superpathway of photosynthetic hydrogen production
- a plastoquinone: C53H80O2 + NAD(P)H: + H+: H ⇌ a plastoquinol: C53H82O2 + NAD(P)+: in the CCO-CYTOSOL. NAD(P)H dehydrogenase (plastoquinone), no gene assigned.

nitrate reduction V (assimilatory)
- nitrite: NO2 + 3 NAD(P)H: + 5 H+: H ⇌ ammonium: H4N + 3 NAD(P)+: + 2 H2O: H2O in the CCO-CYTOSOL. ammonium-hydroxide:NADP+ oxidoreductase, no gene assigned.

nitrate reduction II (assimilatory)
- H+: H + nitrate: NO3 + NADH: C21H27N7O14P2 → nitrite: NO2 + H2O: H2O + NAD+: C21H26N7O14P2 in the CCO-CYTOSOL. NADH:nitrate oxidoreductase, no gene assigned.
- nitrite: NO2 + 6 a reduced ferredoxin: + 7 H+: H → ammonia: H3N + 2 H2O: H2O + 6 an oxidized ferredoxin: in the CCO-CYTOSOL. ammonia:ferredoxin oxidoreductase, no gene assigned.

thioredoxin pathway
- an oxidized thioredoxin: + NADPH: C21H26N7O17P3 + H+: H → a reduced thioredoxin: + NADP+: C21H25N7O17P3 in the CCO-CYTOSOL. NADP-thioredoxin reductase, no gene assigned.
- a reduced thioredoxin: → an oxidized thioredoxin: + 2 e-: in the CCO-CYTOSOL. THIOREDOXIN-RXN, no gene assigned.

glutathione-peroxide redox reactions
- glutathione disulfide: C20H30N6O12S2 + NADPH: C21H26N7O17P3 + H+: H → 2 glutathione: C10H16N3O6S + NADP+: C21H25N7O17P3 in the CCO-CYTOSOL. glutathione:NADP+ oxidoreductase, no gene assigned.

superpathway of L-methionine biosynthesis (by sulfhydrylation)
- 5 H+: H + sulfite: O3S + 3 NADPH: C21H26N7O17P3 → 3 H2O: H2O + 3 NADP+: C21H25N7O17P3 + hydrogen sulfide: H2S in the CCO-CYTOSOL. hydrogen-sulfide:NADP+ oxidoreductase, no gene assigned.

2-oxoglutarate decarboxylation to succinyl-CoA
- a [2-oxoglutarate dehydrogenase E2 protein] N6-(dihydrolipoyl)lysine: + NAD+: C21H26N7O14P2 → a [2-oxoglutarate dehydrogenase E2 protein] N6-(lipoyl)lysine: + NADH: C21H27N7O14P2 + H+: H in the CCO-CYTOSOL. RXN-7716, no gene assigned.
- succinyl-CoA: C25H35N7O19P3S + a [2-oxoglutarate dehydrogenase E2 protein] N6-(dihydrolipoyl)lysine: + H+: H ⇌ coenzyme A: C21H32N7O16P3S + a [2-oxoglutarate dehydrogenase E2 protein] N6-(S-succinyldihydrolipoyl)lysine: in the CCO-CYTOSOL. dihydrolipoamide S-succinyltransferase, no gene assigned.

2-oxoisovalerate decarboxylation to isobutanoyl-CoA
- an [apo BCAA dehydrogenase E2 protein] N6-(dihydrolipoyl)lysine: + NAD+: C21H26N7O14P2 → an [apo BCAA dehydrogenase E2 protein] N6-(lipoyl)lysine: + NADH: C21H27N7O14P2 + H+: H in the CCO-CYTOSOL. RXN-7719, no gene assigned.

glutathione-glutaredoxin redox reactions
- 2 glutathione: C10H16N3O6S + an oxidized glutaredoxin: → glutathione disulfide: C20H30N6O12S2 + a reduced glutaredoxin: in the CCO-CYTOSOL. glutaredoxin reductase (glutathione), no gene assigned.

menaquinol-7 biosynthesis
- demethylmenaquinone-7: C45H62O2 + S-adenosyl-L-methionine: C15H23N6O5S ⇌ H+: H + menaquinone-7: C46H64O2 + S-adenosyl-L-homocysteine: C14H20N6O5S in the CCO-CYTOSOL. RXN-9191, no gene assigned.

menaquinol-6 biosynthesis
- demethylmenaquinol-6: C40H56O2 + S-adenosyl-L-methionine: C15H23N6O5S → menaquinol-6: C41H58O2 + S-adenosyl-L-homocysteine: C14H20N6O5S + H+: H in the CCO-CYTOSOL. RXN-9220, no gene assigned.

tRNA methylation (yeast)
- a guanine10 in tRNA: + S-adenosyl-L-methionine: C15H23N6O5S ⇌ an N2-methylguanine10 in tRNA: + S-adenosyl-L-homocysteine: C14H20N6O5S in the CCO-CYTOSOL. N(2),N(2)-dimethylguanosine tRNA methyltransferase, no gene assigned.

glycine betaine biosynthesis IV (from glycine)
- S-adenosyl-L-methionine: C15H23N6O5S + glycine: C2H5NO2 → H+: H + S-adenosyl-L-homocysteine: C14H20N6O5S + sarcosine: C3H7NO2 in the CCO-CYTOSOL. S-Adenosyl-L-methionine:glycine methyltransferase, no gene assigned.

L-methionine degradation I (to L-homocysteine)
- S-adenosyl-L-methionine: C15H23N6O5S + a demethylated methyl acceptor: → S-adenosyl-L-homocysteine: C14H20N6O5S + a methylated methyl acceptor: in the CCO-CYTOSOL. RXN-7605, no gene assigned.

superpathway of bacteriochlorophyll a biosynthesis
- ATP: C10H12N5O13P3 + protoporphyrin IX: C34H32N4O4 + Mg2+: Mg + H2O: H2O ⇌ 3 H+: H + Mg-protoporphyrin: C34H30N4O4Mg + phosphate: HO4P + ADP: C10H12N5O10P2 in the CCO-CYTOSOL. Mg-protoporphyrin IX magnesium-lyase, no gene assigned.
- Mg-protoporphyrin: C34H30N4O4Mg + S-adenosyl-L-methionine: C15H23N6O5S ⇌ S-adenosyl-L-homocysteine: C14H20N6O5S + magnesium-protoporphyrin IX 13-monomethyl ester: C35H33N4O4Mg in the CCO-CYTOSOL. S-adenosyl-L-methionine:magnesium-protoporphyrin-IX, no gene assigned.

sterculate biosynthesis
- oleate: C18H33O2 + S-adenosyl-L-methionine: C15H23N6O5S ⇌ H+: H + dihydrosterculate: C19H35O2 + S-adenosyl-L-homocysteine: C14H20N6O5S in the CCO-CYTOSOL. RXN-7421, no gene assigned.

tRNA-uridine 2-thiolation (bacteria)
- a tRNA containing 5-carboxymethylaminomethyl-2-thiouridine: + S-adenosyl-L-methionine: C15H23N6O5S ⇌ S-adenosyl-L-homocysteine: C14H20N6O5S + tRNA containing 5-methylaminomethyl-2-thiouridylate: in the CCO-CYTOSOL. tRNA (5-methylaminomethyl-2-thiouridylate)-methyltransferase, no gene assigned.

L-methionine biosynthesis I
- 5-methyltetrahydropteroyltri-L-glutamate: C30H39N9O12 + L-homocysteine: C4H9NO2S → tetrahydropteroyl tri-L-glutamate: C29H37N9O12 + L-methionine: C5H11NO2S in the CCO-CYTOSOL. 5-methyltetrahydropteroyltri-L-glutamate:L-homocysteine S-methyltransferase, no gene assigned.

Phenylpropanoid biosynthesis
- 5-hydroxy-coniferaldehyde: C10H10O4 + S-adenosyl-L-methionine: C15H23N6O5S ⇌ H+: H + S-adenosyl-L-homocysteine: C14H20N6O5S + sinapaldehyde: C11H12O4 in the CCO-CYTOSOL. S-adenosyl-L-methionine:3,4-dihydroxy-trans-cinnamate, no gene assigned.

suberin monomers biosynthesis
- trans-caffeate: C9H7O4 + S-adenosyl-L-methionine: C15H23N6O5S ⇌ H+: H + ferulate: C10H9O4 + S-adenosyl-L-homocysteine: C14H20N6O5S in the CCO-CYTOSOL. S-Adenosyl-L-methionine:3,4-dihydroxy-trans-cinnamate, no gene assigned.
- caffeoyl-CoA: C30H38N7O19P3S + S-adenosyl-L-methionine: C15H23N6O5S ⇌ H+: H + feruloyl-CoA: C31H40N7O19P3S + S-adenosyl-L-homocysteine: C14H20N6O5S in the CCO-CYTOSOL. S-Adenosyl-L-methionine:caffeoyl-CoA 3-O-methyltransferase, no gene assigned.

free phenylpropanoid acid biosynthesis
- 5-hydroxyferulate: C10H9O5 + S-adenosyl-L-methionine: C15H23N6O5S ⇌ H+: H + sinapate: C11H11O5 + S-adenosyl-L-homocysteine: C14H20N6O5S in the CCO-CYTOSOL. S-Adenosyl-L-methionine:3,4-dihydroxy-trans-cinnamate, no gene assigned.

L-methionine salvage from L-homocysteine
- S-methyl-L-methionine: C6H14NO2S + L-homocysteine: C4H9NO2S ⇌ H+: H + 2 L-methionine: C5H11NO2S in the CCO-CYTOSOL. Homocysteine Methyltransferase, no gene assigned.

Cysteine and methionine metabolism
- L-homocysteine: C4H9NO2S + S-adenosyl-L-methionine: C15H23N6O5S ⇌ H+: H + S-adenosyl-L-homocysteine: C14H20N6O5S + L-methionine: C5H11NO2S in the CCO-CYTOSOL. S-Adenosyl-L-methionine:L-homocysteine S-methyltransferase, no gene assigned.

superpathway of tetrahydrofolate biosynthesis and salvage
- 10-formyl-tetrahydrofolate: C20H21N7O7 + 5-phospho-ribosyl-glycineamide: C7H14N2O8P → H+: H + tetrahydrofolate: C19H21N7O6 + 5+-phosphoribosyl-N-formylglycineamide: C8H13N2O9P in the CCO-CYTOSOL. 10-Formyltetrahydrofolate:5'-phosphoribosylglycinamide, no gene assigned.

L-arginine degradation V (arginine deiminase pathway)
- L-ornithine: C5H13N2O2 + carbamoyl-phosphate: CH2NO5P ⇌ H+: H + L-citrulline: C6H13N3O3 + phosphate: HO4P in the CCO-CYTOSOL. Carbamoyl-phosphate:L-ornithine carbamoyltransferase, no gene assigned.
- H2O: H2O + L-arginine: C6H15N4O2 → H+: H + ammonia: H3N + L-citrulline: C6H13N3O3 in the CCO-CYTOSOL. L-Arginine iminohydrolase, no gene assigned.

pentose phosphate pathway (non-oxidative branch)
- D-glyceraldehyde-3-phosphate: C3H5O6P + D-sedoheptulose-7-phosphate: C7H13O10P → D-fructose-6-phosphate: C6H11O9P + D-erythrose-4-phosphate: C4H7O7P in the CCO-CYTOSOL. Sedoheptulose-7-phosphate:D-glyceraldehyde-3-phosphate, no gene assigned.

very long chain fatty acid biosynthesis I
- a long-chain 2,3,4-saturated fatty acyl CoA: + malonyl-CoA: C24H33N7O19P3S → a long-chain 3-oxoacyl-CoA: + CO2: CO2 + coenzyme A: C21H32N7O16P3S in the CCO-CYTOSOL. very-long-chain 3-ketoacyl-CoA synthase, no gene assigned.

lipoate biosynthesis and incorporation I
- an octanoyl-[acp]: + a non-lipoylated protein-lipoyl domain: → an octanoylated protein lipoyl-domain: + a holo-[acp]: in the CCO-CYTOSOL. LipB, no gene assigned.

superpathway of fatty acid biosynthesis initiation (E. coli)
- acetyl-CoA: C23H34N7O17P3S + a carboxylated-biotinylated [BCCP dimer]: ⇌ malonyl-CoA: C24H33N7O19P3S + a biotinylated [BCCP dimer]: in the CCO-CYTOSOL. RXN0-5055, no gene assigned.
- a holo-[acp]: + malonyl-CoA: C24H33N7O19P3S + H+: H ⇌ coenzyme A: C21H32N7O16P3S + a malonyl-[acp]: in the CCO-CYTOSOL. malonyl-ACP:[acyl-carrier-protein] transferase, no gene assigned.

bile acid biosynthesis, neutral pathway
- 3alpha,7alpha-dihydroxy-24-oxo-5beta-cholestanoyl CoA: C48H74N7O20P3S + coenzyme A: C21H32N7O16P3S ⇌ chenodeoxycholoyl-CoA: C45H70N7O19P3S + propanoyl-CoA: C24H36N7O17P3S in the CCO-CYTOSOL. RXN-9850, no gene assigned.

4-oxopentanoate degradation
- acetyl-CoA: C23H34N7O17P3S + propanoyl-CoA: C24H36N7O17P3S ⇌ beta-ketovaleryl-CoA: C26H38N7O18P3S + coenzyme A: C21H32N7O16P3S in the CCO-CYTOSOL. RXN-12561, no gene assigned.

acetoacetate degradation (to acetyl CoA)
- 2 acetyl-CoA: C23H34N7O17P3S → acetoacetyl-CoA: C25H36N7O18P3S + coenzyme A: C21H32N7O16P3S in the CCO-CYTOSOL. Acetyl-CoA:acetyl-CoA C-acetyltransferase, no gene assigned.

L-isoleucine degradation I
- 2-methylacetoacetyl-CoA: C26H38N7O18P3S + coenzyme A: C21H32N7O16P3S → propanoyl-CoA: C24H36N7O17P3S + acetyl-CoA: C23H34N7O17P3S in the CCO-CYTOSOL. Propanoyl-CoA:acetyl-CoA C-acyltransferase, no gene assigned.
- (E)-2-methylcrotonoyl-CoA: C26H38N7O17P3S + H2O: H2O → 2-methyl-3-hydroxybutyryl-CoA: C26H40N7O18P3S in the CCO-CYTOSOL. (2S,3S)-3-Hydroxy-2-methylbutanoyl-CoA hydro-liase, no gene assigned.

sphingolipid biosynthesis (plants)
- H+: H + L-serine: C3H7NO3 + palmitoyl-CoA: C37H62N7O17P3S → CO2: CO2 + 3-dehydrosphinganine: C18H38NO2 + coenzyme A: C21H32N7O16P3S in the CCO-CYTOSOL. Palmitoyl-CoA:L-serine C-palmitoyltransferase (decarboxylating), no gene assigned.

phospholipid remodeling (phosphatidylcholine, yeast)
- a phosphatidylcholine: [CCO-OUT] + a 1,2-diacylglycerol: [CCO-OUT] + H+: H [CCO-CYTOSOL] → a triacylglycerol: [CCO-CYTOSOL] + a 2-lysophosphatidylcholine: [CCO-CYTOSOL]. RXN-1641, no gene assigned.

UDP-N-acetyl-D-galactosamine biosynthesis II
- D-glucosamine-6-phosphate: C6H13NO8P + acetyl-CoA: C23H34N7O17P3S → H+: H + N-acetyl-D-glucosamine-6-phosphate: C8H14NO9P + coenzyme A: C21H32N7O16P3S in the CCO-CYTOSOL. Acetyl-CoA:D-glucosamine-6-phosphate N-acetyltransferase, no gene assigned.
- N-acetyl-D-glucosamine-6-phosphate: C8H14NO9P → N-acetyl-alpha-D-glucosamine 1-phosphate: C8H14NO9P in the CCO-CYTOSOL. N-Acetyl-D-glucosamine 1-phosphate 1,6-phosphomutase, no gene assigned.

L-cysteine biosynthesis I
- L-serine: C3H7NO3 + acetyl-CoA: C23H34N7O17P3S → O-acetyl-L-serine: C5H9NO4 + coenzyme A: C21H32N7O16P3S in the CCO-CYTOSOL. serine O-acetyltransferase, no gene assigned.
- O-acetyl-L-serine: C5H9NO4 + hydrogen sulfide: H2S → H+: H + L-cysteine: C3H7NO2S + acetate: C2H3O2 in the CCO-CYTOSOL. O3-Acetyl-L-serine acetate-lyase (adding hydrogen sulfide), no gene assigned.

leukotriene biosynthesis
- leukotriene-C4: C30H45N3O9S + a standard alpha amino acid: ⇌ a 5-L-glutamyl-L-amino acid: + leukotriene-D4: C25H39N2O6S in the CCO-CYTOSOL. leukotriene-C4 gamma-glutamyl transferase, no gene assigned.

hypoglycin biosynthesis
- hypoglycin A: C7H11NO2 + glutathione: C10H16N3O6S ⇌ hypoglycin B: C12H17N2O5 + cysteinylglycine: C5H10N2O3S in the CCO-CYTOSOL. RXN-9157, no gene assigned.

superpathway of glycol metabolism and degradation
- acetyl-CoA: C23H34N7O17P3S + H2O: H2O + glyoxylate: C2HO3 → H+: H + (S)-malate: C4H4O5 + coenzyme A: C21H32N7O16P3S in the CCO-CYTOSOL. L-Malate glyoxylate-lyase (CoA-acetylating), no gene assigned.

reductive TCA cycle I
- citrate: C6H5O7 + coenzyme A: C21H32N7O16P3S + ATP: C10H12N5O13P3 → oxaloacetate: C4H2O5 + acetyl-CoA: C23H34N7O17P3S + phosphate: HO4P + ADP: C10H12N5O10P2 in the CCO-CYTOSOL. ATP:citrate oxaloacetate-lyase ((pro-3S)-CH2COO- ->acetyl-CoA), no gene assigned.
- succinyl-CoA: C25H35N7O19P3S + ADP: C10H12N5O10P2 + phosphate: HO4P → succinate: C4H4O4 + coenzyme A: C21H32N7O16P3S + ATP: C10H12N5O13P3 in the CCO-CYTOSOL. Succinate:CoA ligase (ADP-forming), no gene assigned.

glycogen biosynthesis III (from alpha-maltose 1-phosphate)
- alpha-D-glucose 6-phosphate: C6H11O9P + ADP-alpha-D-glucose: C16H23N5O15P2 → H+: H + trehalose 6-phosphate: C12H21O14P + ADP: C10H12N5O10P2 in the CCO-CYTOSOL. RXN-761, no gene assigned.
- trehalose 6-phosphate: C12H21O14P + H2O: H2O → trehalose: C12H22O11 + phosphate: HO4P in the CCO-CYTOSOL. Trehalose-6-phosphate phosphohydrolase, no gene assigned.

xyloglucan biosynthesis
- GDP-L-fucose: C16H23N5O15P2 + an XLLG xylogulcan: ⇌ an XLFG xylogulcan: + GDP: C10H12N5O11P2 + H+: H in the CCO-CYTOSOL. RXN-9463, no gene assigned.

superpathway of glycosphingolipids biosynthesis
- lactotetraosylceramide: + GDP-L-fucose: C16H23N5O15P2 ⇌ III2-alpha-fucosyllactotetraosylceramide: + GDP: C10H12N5O11P2 + H+: H in the CCO-CYTOSOL. GDP fucose-lactose fucosyltransferase, no gene assigned.

cellulose biosynthesis
- UDP-D-glucose: C15H22N2O17P2 + cellulose: → cellulose: + UDP: C9H11N2O12P2 in the CCO-CYTOSOL. CELLULOSE-SYNTHASE-UDP-FORMING-RXN, no gene assigned.

sucrose degradation II (sucrose synthase)
- sucrose: C12H22O11 + UDP: C9H11N2O12P2 + H+: H → UDP-D-glucose: C15H22N2O17P2 + beta-D-fructofuranose: C6H12O6 in the CCO-CYTOSOL. Sucrose synthase, no gene assigned.

ABH and Lewis epitopes biosynthesis from type 2 precursor disaccharide
- beta-D-galactosyl-1,4-N-acetyl-beta-D-glucosaminyl-[glycoprotein]: + GDP-L-fucose: C16H23N5O15P2 ⇌ 1,4-beta-D-galactosyl-(alpha-1,3-L-fucosyl)-N-acetyl-D-glucosaminyl-[glycoprotein]: + H+: H + GDP: C10H12N5O11P2 in the CCO-CYTOSOL. 4-galactosyl-N-acetylglucosaminide 3-alpha-L-fucosyltransferase, no gene assigned.

galactolipid biosynthesis I
- a monogalactosyldiacylglycerol: + UDP-D-galactose: C15H22N2O17P2 ⇌ a digalactosyldiacylglycerol: + UDP: C9H11N2O12P2 + H+: H in the CCO-CYTOSOL. DGD1, no gene assigned.

trehalose biosynthesis I
- UDP-D-glucose: C15H22N2O17P2 + alpha-D-glucose 6-phosphate: C6H11O9P → H+: H + UDP: C9H11N2O12P2 + trehalose 6-phosphate: C12H21O14P in the CCO-CYTOSOL. UDPglucose:D-glucose-6-phosphate 1-alpha-D-glucosyltransferase, no gene assigned.

superpathway of guanine and guanosine salvage
- guanine: C5H5N5O + 5-phospho-alpha-D-ribose 1-diphosphate: C5H8O14P3 → GMP: C10H12N5O8P + diphosphate: HO7P2 in the CCO-CYTOSOL. GMP:pyrophosphate phosphoribosyltransferase, no gene assigned.

adenine and adenosine salvage III
- IMP: C10H11N4O8P + diphosphate: HO7P2 ⇌ hypoxanthine: C5H4N4O + 5-phospho-alpha-D-ribose 1-diphosphate: C5H8O14P3 in the CCO-CYTOSOL. IMP:pyrophosphate phosphoribosyltransferase, no gene assigned.

queuosine biosynthesis II (queuine salvage)
- guanine at position 34 of a bacterial tRNA: + queuine: C12H14N5O3 ⇌ a tRNA containing GUN anticodon with quenosine at position 34: + guanine: C5H5N5O in the CCO-CYTOSOL. Q-insertase, no gene assigned.

queuosine biosynthesis
- guanine at position 34 of a bacterial tRNA: + preQ1: C7H10N5O ⇌ 7-aminomethyl-7-deazaguanine at position 34 of a tRNA containing GUN anticodon: + guanine: C5H5N5O in the CCO-CYTOSOL. Q-insertase, no gene assigned.

adenosylcobalamin salvage from cobalamin
- ATP: C10H12N5O13P3 + cob(I)alamin: C62H88N13O14PCo → coenzyme B12: C72H100N18O17PCo + PPPi: O10P3 in the CCO-CYTOSOL. ATP:cob(I)alamin Co-beta-adenosyltransferase, no gene assigned.

polyisoprenoid biosynthesis (E. coli)
- (2E,6E)-farnesyl diphosphate: C15H25O7P2 + 8 isopentenyl diphosphate: C5H9O7P2 → di-trans,octa-cis-undecaprenyl diphosphate: C55H89O7P2 + 8 diphosphate: HO7P2 in the CCO-CYTOSOL. di-trans,poly-cis-Decaprenyl-diphosphate:isopentenyl-diphosphate, no gene assigned.

thiamine salvage II
- 4-methyl-5-(2-phosphonooxyethyl)thiazole: C6H8NO4PS + 4-amino-2-methyl-5-diphosphomethylpyrimidine: C6H8N3O7P2 + H+: H → thiamin phosphate: C12H16N4O4PS + diphosphate: HO7P2 in the CCO-CYTOSOL. 2-Methyl-4-amino-5-hydroxymethylpyrimidine-diphosphate:4-methyl-5-, no gene assigned.

nonaprenyl diphosphate biosynthesis I
- geranyl diphosphate: C10H17O7P2 + 7 isopentenyl diphosphate: C5H9O7P2 → all-trans-nonaprenyl diphosphate: C45H73O7P2 + 7 diphosphate: HO7P2 in the CCO-CYTOSOL. All-trans-nonaprenyl-diphosphate synthase, no gene assigned.

superpathway of isoflavonoids (via naringenin)
- 2+-hydroxygenistein: C15H9O6 + dimethylallyl diphosphate: C5H9O7P2 ⇌ 2,3-dehydrokievitone: C20H17O6 + diphosphate: HO7P2 in the CCO-CYTOSOL. RXN-7226, no gene assigned.

cis-zeatin biosynthesis
- dimethylallyl diphosphate: C5H9O7P2 + a tRNA: ⇌ a tRNA containing N6-dimethylallyladenosine: + diphosphate: HO7P2 in the CCO-CYTOSOL. IPP transferase, no gene assigned.

spermidine biosynthesis I
- putrescine: C4H14N2 + S-adenosyl-L-methioninamine: C14H24N6O3S → H+: H + spermidine: C7H22N3 + S-methyl-5+-thioadenosine: C11H15N5O3S in the CCO-CYTOSOL. S-Adenosylmethioninamine:putrescine 3-aminopropyltransferase, no gene assigned.

spermine biosynthesis
- spermidine: C7H22N3 + S-adenosyl-L-methioninamine: C14H24N6O3S → H+: H + spermine: C10H30N4 + S-methyl-5+-thioadenosine: C11H15N5O3S in the CCO-CYTOSOL. S-Adenosylmethioninamine:putrescine 3-aminopropyltransferase, no gene assigned.
- H+: H + S-adenosyl-L-methionine: C15H23N6O5S → CO2: CO2 + S-adenosyl-L-methioninamine: C14H24N6O3S in the CCO-CYTOSOL. S-Adenosyl-L-methionine carboxy-lyase, no gene assigned.

glutathione-mediated detoxification I
- glutathione: C10H16N3O6S + RX: ⇌ a glutathione-toxin conjugate: + HX: in the CCO-CYTOSOL. GSHTRAN-RXN, no gene assigned.
- a [Cys-Gly]-S-conjugate: + H2O: H2O ⇌ an L-cysteine-S-conjugate: + glycine: C2H5NO2 in the CCO-CYTOSOL. RXN-6642, no gene assigned.

ethylene biosynthesis I (plants)
- ATP: C10H12N5O13P3 + L-methionine: C5H11NO2S + H2O: H2O → phosphate: HO4P + diphosphate: HO7P2 + S-adenosyl-L-methionine: C15H23N6O5S in the CCO-CYTOSOL. ATP:L-methione S-adenosyltransferase, no gene assigned.

L-cysteine biosynthesis VII (from S-sulfo-L-cysteine)
- O-acetyl-L-serine: C5H9NO4 + thiosulfate: HO3S2 ⇌ H+: H + S-sulfo-L-cysteine: C3H6NO5S2 + acetate: C2H3O2 in the CCO-CYTOSOL. O3-Acetyl-L-serine acetate-lyase (adding hydrogen sulfide), no gene assigned.

geranylgeranyl diphosphate biosynthesis
- (2E,6E)-farnesyl diphosphate: C15H25O7P2 + isopentenyl diphosphate: C5H9O7P2 → all-trans-geranyl-geranyl diphosphate: C20H33O7P2 + diphosphate: HO7P2 in the CCO-CYTOSOL. trans,trans-Farnesyl-diphosphate:isopentenyl-diphosphate, no gene assigned.

L-asparagine degradation III (mammalian)
- L-aspartate: C4H6NO4 + 2-oxoglutarate: C5H4O5 ⇌ L-glutamate: C5H8NO4 + oxaloacetate: C4H2O5 in the CCO-CYTOSOL. L-Aspartate:2-oxoglutarate aminotransferase, no gene assigned.

sulfolactate degradation III
- (R)-cysteate: C3H6NO5S + 2-oxoglutarate: C5H4O5 ⇌ 3-sulfopyruvate: C3H2O6S + L-glutamate: C5H8NO4 in the CCO-CYTOSOL. L-Cysteate:2-oxoglutarate aminotransferase, no gene assigned.

O-antigen building blocks biosynthesis (E. coli)
- D-fructose-6-phosphate: C6H11O9P + L-glutamine: C5H10N2O3 → D-glucosamine-6-phosphate: C6H13NO8P + L-glutamate: C5H8NO4 in the CCO-CYTOSOL. D-fructose-6-phosphate amidotransferase, no gene assigned.
- H+: H + N-acetyl-alpha-D-glucosamine 1-phosphate: C8H14NO9P + UTP: C9H11N2O15P3 → UDP-alpha-N-acetyl-D-glucosamine: C17H25N3O17P2 + diphosphate: HO7P2 in the CCO-CYTOSOL. UTP:N-acetyl-alpha-D-glucosamine-1-phosphate uridylyltransferase, no gene assigned.

Arginine and proline metabolism
- L-ornithine: C5H13N2O2 + 2-oxoglutarate: C5H4O5 → L-glutamate: C5H8NO4 + L-glutamate gamma-semialdehyde: C5H9NO3 in the CCO-CYTOSOL. L-Ornithine:2-oxo-acid aminotransferase, no gene assigned.

L-lysine biosynthesis VI
- (S)-2,3,4,5-tetrahydrodipicolinate: C7H7NO4 + L-glutamate: C5H8NO4 + H2O: H2O + H+: H → L,L-diaminopimelate: C7H14N2O4 + 2-oxoglutarate: C5H4O5 in the CCO-CYTOSOL. LL-2,6-diaminoheptanedioate:2-oxoglutarate aminotransferase, no gene assigned.

L-alanine biosynthesis I
- L-valine: C5H11NO2 + 2-oxoglutarate: C5H4O5 ⇌ L-glutamate: C5H8NO4 + 2-oxoisovalerate: C5H7O3 in the CCO-CYTOSOL. L-Valine:2-oxoglutarate aminotransferase, no gene assigned.

superpathway of glycerol degradation to 1,3-propanediol
- dihydroxyacetone: C3H6O3 + ATP: C10H12N5O13P3 ⇌ H+: H + dihydroxyacetone phosphate: C3H5O6P + ADP: C10H12N5O10P2 in the CCO-CYTOSOL. ATP:glycerone phosphotransferase, no gene assigned.

D-galactose detoxification
- alpha-D-galactose: C6H12O6 + ATP: C10H12N5O13P3 ⇌ H+: H + alpha-D-galactose 1-phosphate: C6H11O9P + ADP: C10H12N5O10P2 in the CCO-CYTOSOL. ATP:D-galactose 1-phosphotransferase, no gene assigned.

D-arabitol degradation
- D-xylulose: C5H10O5 + ATP: C10H12N5O13P3 ⇌ H+: H + D-xylulose-5-phosphate: C5H9O8P + ADP: C10H12N5O10P2 in the CCO-CYTOSOL. ATP:D-xylulose 5-phosphotransferase, no gene assigned.

adenine and adenosine salvage VI
- adenosine: C10H13N5O4 + ATP: C10H12N5O13P3 → H+: H + AMP: C10H12N5O7P + ADP: C10H12N5O10P2 in the CCO-CYTOSOL. ATP:adenosine 5'-phosphotransferase, no gene assigned.

superpathway of hexuronide and hexuronate degradation
- 2-dehydro-3-deoxy-D-gluconate: C6H9O6 + ATP: C10H12N5O13P3 ⇌ H+: H + 2-dehydro-3-deoxy-D-gluconate-6-phosphate: C6H8O9P + ADP: C10H12N5O10P2 in the CCO-CYTOSOL. ATP:2-dehydro-3-deoxy-D-gluconate 6-phosphotransferase, no gene assigned.

GDP-L-fucose biosynthesis II (from L-fucose)
- L-fucose: C6H12O5 + ATP: C10H12N5O13P3 → beta-L-fucose 1-phosphate: C6H11O8P + ADP: C10H12N5O10P2 + H+: H in the CCO-CYTOSOL. ATP:6-deoxy-L-galactose 1-phosphotransferase, no gene assigned.

phosphatidate metabolism, as a signaling molecule
- ATP: C10H12N5O13P3 + a 1,2-diacylglycerol: ⇌ H+: H + a 1,2-diacyl-sn-glycerol-3-phosphate: + ADP: C10H12N5O10P2 in the CCO-CYTOSOL. 1,2-diacylglycerol kinase (ambiguous), no gene assigned.